Membrane Lipid Metabolism in an organism or community that the file does not name
Subsystem of SRR9219851.asm1 (Gibbons-Lab/2021_microbiome_course_data), a genome-scale metabolic model of an organism or community that the file does not name. It holds 57 reactions and 23 genes.
The model file names no subsystems; reactions are grouped by the subsystem or pathway that their identifiers have in BiGG, VMH, KEGG or MetaCyc, so a group may be only a fragment of its pathway.

1. Acyl-CoA dehydrogenase (octadecanoyl-CoA)
   Flavin adenine dinucleotide oxidized + Stearoyl-CoA (n-C18:0CoA) <=> Flavin adenine dinucleotide reduced + Trans-Octadec-2-enoyl-CoA  (cytosol)
   Genes: k141_271_12 or k141_290_25
   Rhea 40843, 40844; MetaNetX MNXR95317

2. 3-cis-2-trans-enoyl-CoA isomerase, EC 5.3.3.8
   Octadecenoyl-CoA (n-C18:1CoA) <=> Trans-Octadec-2-enoyl-CoA  (cytosol)
   Genes: k141_109_91 or k141_14_6 or k141_221_4 or k141_290_28
   MetaNetX MNXR96942

3. 3-hydroxyacyl-CoA dehydratase (3-hydroxyoctadecanoyl-CoA), EC 4.2.1.134, 4.2.1.17
   (S)-3-Hydroxyoctadecanoyl-CoA <=> H2O + Trans-Octadec-2-enoyl-CoA  (cytosol)
   Genes: k141_109_91 or k141_14_6 or k141_221_4 or k141_290_28 or k141_308_5
   MetaNetX MNXR97893

4. 3-cis-2-trans-enoyl-CoA isomerase, EC 5.3.3.8
   Tetradecenoyl-CoA (n-C14:1CoA) <=> Trans-Tetradec-2-enoyl-CoA  (cytosol)
   Genes: k141_109_91 or k141_14_6 or k141_221_4 or k141_290_28
   MetaNetX MNXR96940

5. Acyl-CoA dehydrogenase (tetradecanoyl-CoA), EC 1.3.3.6, 1.3.8.7, 1.3.8.8, 1.3.8.9, 1.3.99.-, 1.3.99.3
   Flavin adenine dinucleotide oxidized + Tetradecanoyl-CoA (n-C14:0CoA) <=> Flavin adenine dinucleotide reduced + Trans-Tetradec-2-enoyl-CoA  (cytosol)
   Genes: k141_271_12 or k141_290_25
   Rhea 28358, 28359; KEGG R03990; MetaNetX MNXR95300

6. 3-hydroxyacyl-CoA dehydratase (3-hydroxytetradecanoyl-CoA), EC 4.2.1.17, 4.2.1.74
   (S)-3-Hydroxytetradecanoyl-CoA <=> H2O + Trans-Tetradec-2-enoyl-CoA  (cytosol)
   Genes: k141_109_91 or k141_132_5 or k141_14_6 or k141_221_4 or k141_290_28 or k141_308_5
   Rhea 31171, 31172; KEGG R04740; MetaNetX MNXR97891

7. 3-cis-2-trans-enoyl-CoA isomerase, EC 5.3.3.8
   Hexadecenoyl-CoA (n-C16:1CoA) <=> Trans-Hexadec-2-enoyl-CoA  (cytosol)
   Genes: k141_109_91 or k141_14_6 or k141_221_4 or k141_290_28
   MetaNetX MNXR96941

8. Acyl-CoA dehydrogenase (hexadecanoyl-CoA), EC 1.3.3.6, 1.3.8.7, 1.3.8.8, 1.3.8.9, 1.3.99.-, 1.3.99.3
   Flavin adenine dinucleotide oxidized + Palmitoyl-CoA (n-C16:0CoA) <=> Flavin adenine dinucleotide reduced + Trans-Hexadec-2-enoyl-CoA  (cytosol)
   Genes: k141_271_12 or k141_290_25
   Rhea 30747, 30748; KEGG R01279; MetaNetX MNXR95301

9. 3-hydroxyacyl-CoA dehydratase (3-hydroxyhexadecanoyl-CoA), EC 4.2.1.17, 4.2.1.74
   (S)-3-Hydroxyhexadecanoyl-CoA <=> H2O + Trans-Hexadec-2-enoyl-CoA  (cytosol)
   Genes: k141_109_91 or k141_132_5 or k141_14_6 or k141_221_4 or k141_290_28 or k141_308_5
   Rhea 31163, 31164; KEGG R04738; MetaNetX MNXR97892

10. 3-ketoacyl-CoA thiolase
   3-Oxododecanoyl-CoA + Coenzyme A => Acetyl-CoA + Decanoyl-CoA (n-C10:0CoA)  (cytosol)
   Genes: k141_109_90 or k141_21_14 or k141_308_4

11. Acetyl-CoA C-acetyltransferase, EC 2.3.1.9
   2 Acetyl-CoA <=> Acetoacetyl-CoA + Coenzyme A  (cytosol)
   Genes: k141_109_90 or k141_21_14 or k141_308_4 or k141_332_29
   Rhea 21036, 21037; KEGG R00238; MetaNetX MNXR95194

12. 3-hydroxyacyl-CoA dehydrogenase (acetoacetyl-CoA), EC 1.1.1.35
   Acetoacetyl-CoA + H+ + Nicotinamide adenine dinucleotide - reduced <=> (S)-3-Hydroxybutanoyl-CoA + Nicotinamide adenine dinucleotide  (cytosol)
   Genes: k141_109_91 or k141_121_16 or k141_308_5
   Rhea 30799, 30800; KEGG R01975; MetaNetX MNXR100541

13. 3-hydroxyacyl-CoA dehydratase (3-hydroxybutanoyl-CoA), EC 4.2.1.150, 4.2.1.17, 4.2.1.55
   (S)-3-Hydroxybutanoyl-CoA <=> Crotonoyl-CoA + H2O  (cytosol)
   Genes: k141_109_91 or k141_14_6 or k141_221_4 or k141_290_28 or k141_308_5
   Rhea 26558, 26559; KEGG R03026; MetaNetX MNXR97883

14. Acyl-CoA dehydrogenase (butanoyl-CoA)
   Crotonoyl-CoA + Flavin adenine dinucleotide reduced => Butanoyl-CoA + Flavin adenine dinucleotide oxidized  (cytosol)
   Genes: k141_170_1 or k141_55_3

15. Acetyl-CoA C-acyltransferase (butanoyl-CoA) (r), EC 2.3.1.16, 2.3.1.9
   Acetyl-CoA + Butanoyl-CoA <=> 3-Oxohexanoyl-CoA + Coenzyme A  (cytosol)
   Genes: k141_109_90 or k141_21_14 or k141_308_4 or k141_332_29
   Rhea 31111, 31112; KEGG R01177; MetaNetX MNXR95196

16. 3-ketoacyl-CoA thiolase
   3-Oxohexanoyl-CoA + Coenzyme A => Acetyl-CoA + Butanoyl-CoA  (cytosol)
   Genes: k141_109_90 or k141_21_14 or k141_308_4

17. Acetyl-CoA C-acyltransferase (hexanoyl-CoA) (r), EC 2.3.1.9
   Acetyl-CoA + Hexanoyl-CoA (n-C6:0CoA) <=> 3-Oxooctanoyl-CoA + Coenzyme A  (cytosol)
   Genes: k141_109_90 or k141_21_14 or k141_308_4 or k141_332_29
   MetaNetX MNXR95197

18. 3-ketoacyl-CoA thiolase
   3-Oxooctanoyl-CoA + Coenzyme A => Acetyl-CoA + Hexanoyl-CoA (n-C6:0CoA)  (cytosol)
   Genes: k141_109_90 or k141_21_14 or k141_308_4

19. Acetyl-CoA C-acyltransferase (octanoyl-CoA) (r), EC 2.3.1.16, 2.3.1.9
   Acetyl-CoA + Octanoyl-CoA (n-C8:0CoA) <=> 3-Oxodecanoyl-CoA + Coenzyme A  (cytosol)
   Genes: k141_109_90 or k141_21_14 or k141_308_4 or k141_332_29
   Rhea 31087, 31088; KEGG R03778; MetaNetX MNXR95198

20. 3-ketoacyl-CoA thiolase
   3-Oxodecanoyl-CoA + Coenzyme A => Acetyl-CoA + Octanoyl-CoA (n-C8:0CoA)  (cytosol)
   Genes: k141_109_90 or k141_21_14 or k141_308_4

21. Acetyl-CoA C-acyltransferase (decanoyl-CoA) (r), EC 2.3.1.9
   Acetyl-CoA + Decanoyl-CoA (n-C10:0CoA) <=> 3-Oxododecanoyl-CoA + Coenzyme A  (cytosol)
   Genes: k141_109_90 or k141_21_14 or k141_308_4 or k141_332_29
   MetaNetX MNXR95199

22. 3-hydroxyacyl-CoA dehydrogenase (3-oxododecanoyl-CoA), EC 1.1.1.211, 1.1.1.35
   3-Oxododecanoyl-CoA + H+ + Nicotinamide adenine dinucleotide - reduced <=> (S)-3-Hydroxydodecanoyl-CoA + Nicotinamide adenine dinucleotide  (cytosol)
   Genes: k141_109_91 or k141_308_5
   Rhea 31179, 31180; KEGG R04741; MetaNetX MNXR100546

23. 3-hydroxyacyl-CoA dehydratase (3-hydroxydodecanoyl-CoA), EC 4.2.1.17, 4.2.1.74
   (S)-3-Hydroxydodecanoyl-CoA <=> Trans-Dodec-2-enoyl-CoA + H2O  (cytosol)
   Genes: k141_109_91 or k141_14_6 or k141_221_4 or k141_290_28 or k141_308_5
   Rhea 31075, 31076; KEGG R04170; MetaNetX MNXR97890

24. Acyl-CoA dehydrogenase (dodecanoyl-CoA), EC 1.3.3.6, 1.3.8.7, 1.3.8.8, 1.3.99.-, 1.3.99.3
   Dodecanoyl-CoA (n-C12:0CoA) + Flavin adenine dinucleotide oxidized <=> Trans-Dodec-2-enoyl-CoA + Flavin adenine dinucleotide reduced  (cytosol)
   Genes: k141_271_12 or k141_290_25
   Rhea 31039, 31040; KEGG R03857; MetaNetX MNXR95299

25. 3-hydroxyacyl-CoA dehydrogenase (3-oxododecanoyl-CoA), EC 1.1.1.211, 1.1.1.35
   (S)-3-Hydroxydodecanoyl-CoA + Nicotinamide adenine dinucleotide => 3-Oxododecanoyl-CoA + H+ + Nicotinamide adenine dinucleotide - reduced  (cytosol)
   Genes: k141_109_91 or k141_308_5
   Rhea 31179, 31180; KEGG R04741; MetaNetX MNXR100546

26. Acetyl-CoA C-acyltransferase (dodecanoyl-CoA) (r), EC 2.3.1.16, 2.3.1.9
   Acetyl-CoA + Dodecanoyl-CoA (n-C12:0CoA) <=> 3-Oxotetradecanoyl-CoA + Coenzyme A  (cytosol)
   Genes: k141_109_90 or k141_21_14 or k141_308_4 or k141_332_29
   Rhea 31091, 31092; KEGG R03858; MetaNetX MNXR95201

27. 3-ketoacyl-CoA thiolase
   3-Oxotetradecanoyl-CoA + Coenzyme A => Acetyl-CoA + Dodecanoyl-CoA (n-C12:0CoA)  (cytosol)
   Genes: k141_109_90 or k141_21_14 or k141_308_4

28. Acetyl-CoA C-acyltransferase (tetradecanoyl-CoA) (r), EC 2.3.1.155, 2.3.1.16, 2.3.1.9
   Acetyl-CoA + Tetradecanoyl-CoA (n-C14:0CoA) <=> 3-Oxohexadecanoyl-CoA + Coenzyme A  (cytosol)
   Genes: k141_109_90 or k141_21_14 or k141_308_4 or k141_332_29
   Rhea 18161, 18162; KEGG R03991; MetaNetX MNXR95203

29. 3-ketoacyl-CoA thiolase
   3-Oxohexadecanoyl-CoA + Coenzyme A => Acetyl-CoA + Tetradecanoyl-CoA (n-C14:0CoA)  (cytosol)
   Genes: k141_109_90 or k141_21_14 or k141_308_4

30. Acetyl-CoA acyltransferase (hexadecanoyl-CoA), (r)
   3-Oxooctadecanoyl-CoA + Coenzyme A <=> Acetyl-CoA + Palmitoyl-CoA (n-C16:0CoA)  (cytosol)
   Genes: k141_109_90 or k141_21_14 or k141_308_4 or k141_332_29
   Rhea 35279, 35280; MetaNetX MNXR95204

31. Acetyl-CoA carboxylase, EC 6.4.1.2
   Acetyl-CoA + ATP + Bicarbonate => ADP + H+ + Malonyl CoA + Phosphate  (cytosol)
   Genes: k141_246_51 or k141_308_31 or k141_339_19 or k141_339_20 or (k141_246_51 and k141_339_19) or (k141_308_31 and k141_339_19) or (k141_339_19 and k141_339_20) or (k141_246_51 and k141_308_31 and k141_339_19 and k141_339_20)
   Rhea 11308, 11309; KEGG R00742; MetaNetX MNXR95219

32. Malonyl-CoA-ACP transacylase, EC 2.3.1.-, 2.3.1.0, 2.3.1.39, 2.3.1.85, 2.3.1.86
   Acyl carrier protein + Malonyl CoA <=> Coenzyme A + Malonyl-[acyl-carrier protein]  (cytosol)
   Genes: k141_101_17 or k141_15_13 or (k141_101_17 and k141_101_19)
   KEGG R01626; MetaNetX MNXR101421

33. Acetyl-CoA:oxalate CoA-transferase
   Acetyl-CoA + Oxalate <=> Acetate + Oxalyl-CoA  (cytosol)
   Genes: k141_67_5

34. Acetyl-CoA C-acyltransferase (3-oxovaleryl-CoA)
   Acetyl-CoA + Propanoyl-CoA <=> 3-Ocopentanoyl-CoA + Coenzyme A  (cytosol)
   Genes: k141_109_90 or k141_21_14 or k141_332_29
   MetaNetX MNXR105195

35. 3-hydroxyacyl-CoA dehydrogenase (3-hydroxyacyl-CoA dehydrogenase (3-oxovaleryl-CoA))
   3-Ocopentanoyl-CoA + H+ + Nicotinamide adenine dinucleotide - reduced <=> 3-Hydroxypentoyl-CoA + Nicotinamide adenine dinucleotide  (cytosol)
   Genes: k141_109_91
   MetaNetX MNXR100745

36. 3-hydroxyacyl-CoA dehydratase (3-hydroxypentanoyl-CoA)
   3-Hydroxypentoyl-CoA <=> H2O + Pent-2-enoyl-CoA  (cytosol)
   Genes: k141_109_91 or k141_14_6 or k141_221_4 or k141_290_28
   MetaNetX MNXR105198

37. 3-hydroxyacyl-CoA dehydrogenase (3-oxohexadecanoyl-CoA), EC 1.1.1.211, 1.1.1.35
   3-Oxohexadecanoyl-CoA + H+ + Nicotinamide adenine dinucleotide - reduced <=> (S)-3-Hydroxyhexadecanoyl-CoA + Nicotinamide adenine dinucleotide  (cytosol)
   Genes: k141_109_91 or k141_308_5
   Rhea 31159, 31160; KEGG R04737; MetaNetX MNXR100548

38. 3-hydroxyacyl-CoA dehydrogenase (3-oxohexadecanoyl-CoA), EC 1.1.1.211, 1.1.1.35
   (S)-3-Hydroxyhexadecanoyl-CoA + Nicotinamide adenine dinucleotide => 3-Oxohexadecanoyl-CoA + H+ + Nicotinamide adenine dinucleotide - reduced  (cytosol)
   Genes: k141_109_91 or k141_308_5
   Rhea 31159, 31160; KEGG R04737; MetaNetX MNXR100548

39. 3-hydroxyacyl-CoA dehydrogenase (3-oxotetradecanoyl-CoA), EC 1.1.1.211, 1.1.1.35
   3-Oxotetradecanoyl-CoA + H+ + Nicotinamide adenine dinucleotide - reduced <=> (S)-3-Hydroxytetradecanoyl-CoA + Nicotinamide adenine dinucleotide  (cytosol)
   Genes: k141_109_91 or k141_308_5
   Rhea 31167, 31168; KEGG R04739; MetaNetX MNXR100547

40. 3-hydroxyacyl-CoA dehydrogenase (3-oxotetradecanoyl-CoA), EC 1.1.1.211, 1.1.1.35
   (S)-3-Hydroxytetradecanoyl-CoA + Nicotinamide adenine dinucleotide => 3-Oxotetradecanoyl-CoA + H+ + Nicotinamide adenine dinucleotide - reduced  (cytosol)
   Genes: k141_109_91 or k141_308_5
   Rhea 31167, 31168; KEGG R04739; MetaNetX MNXR100547

41. Acyl-CoA dehydrogenase (octanoyl-CoA), EC 1.3.3.6, 1.3.8.7, 1.3.8.8, 1.3.99.-, 1.3.99.3
   Flavin adenine dinucleotide oxidized + Octanoyl-CoA (n-C8:0CoA) <=> Flavin adenine dinucleotide reduced + Trans-Oct-2-enoyl-CoA  (cytosol)
   Genes: k141_271_12 or k141_290_25
   Rhea 30943, 30944; KEGG R03777; MetaNetX MNXR95304

42. 3-hydroxyacyl-CoA dehydratase (3-hydroxyoctanoyl-CoA), EC 4.2.1.17, 4.2.1.74
   (S)-3-Hydroxyoctanoyl-CoA <=> H2O + Trans-Oct-2-enoyl-CoA  (cytosol)
   Genes: k141_109_91 or k141_132_5 or k141_14_6 or k141_221_4 or k141_290_28 or k141_308_5
   Rhea 31199, 31200; KEGG R04746; MetaNetX MNXR97888

43. 3-hydroxyacyl-CoA dehydrogenase (3-oxodecanoyl-CoA), EC 1.1.1.211, 1.1.1.35
   3-Oxodecanoyl-CoA + H+ + Nicotinamide adenine dinucleotide - reduced <=> (S)-3-Hydroxydecanoyl-CoA + Nicotinamide adenine dinucleotide  (cytosol)
   Genes: k141_109_91 or k141_308_5
   Rhea 31187, 31188; KEGG R04743; MetaNetX MNXR100545

44. 3-hydroxyacyl-CoA dehydratase (3-hydroxydecanoyl-CoA), EC 4.2.1.17, 4.2.1.74
   (S)-3-Hydroxydecanoyl-CoA <=> Trans-Dec-2-enoyl-CoA + H2O  (cytosol)
   Genes: k141_109_91 or k141_132_5 or k141_14_6 or k141_221_4 or k141_290_28 or k141_308_5
   Rhea 31191, 31192; KEGG R04744; MetaNetX MNXR97889

45. Acyl-CoA dehydrogenase (decanoyl-CoA), EC 1.3.99.3
   Decanoyl-CoA (n-C10:0CoA) + Flavin adenine dinucleotide oxidized <=> Trans-Dec-2-enoyl-CoA + Flavin adenine dinucleotide reduced  (cytosol)
   Genes: k141_271_12 or k141_290_25
   MetaNetX MNXR95298

46. 3-hydroxyacyl-CoA dehydrogenase (3-oxodecanoyl-CoA), EC 1.1.1.211, 1.1.1.35
   (S)-3-Hydroxydecanoyl-CoA + Nicotinamide adenine dinucleotide => 3-Oxodecanoyl-CoA + H+ + Nicotinamide adenine dinucleotide - reduced  (cytosol)
   Genes: k141_109_91 or k141_308_5
   Rhea 31187, 31188; KEGG R04743; MetaNetX MNXR100545

47. Acyl-CoA dehydrogenase (hexanoyl-CoA), EC 1.3.99.3
   Flavin adenine dinucleotide oxidized + Hexanoyl-CoA (n-C6:0CoA) <=> Flavin adenine dinucleotide reduced + Trans-Hex-2-enoyl-CoA  (cytosol)
   Genes: k141_271_12 or k141_290_25
   MetaNetX MNXR95303

48. 3-hydroxyacyl-CoA dehydratase (3-hydroxyhexanoyl-CoA), EC 4.2.1.17, 4.2.1.74
   (S)-3-Hydroxyhexanoyl-CoA <=> H2O + Trans-Hex-2-enoyl-CoA  (cytosol)
   Genes: k141_109_91 or k141_132_5 or k141_14_6 or k141_221_4 or k141_290_28 or k141_308_5
   Rhea 30547, 30548; KEGG R04749; MetaNetX MNXR97886

49. 3-hydroxyacyl-CoA dehydrogenase (3-oxooctanoyl-CoA), EC 1.1.1.211, 1.1.1.35
   3-Oxooctanoyl-CoA + H+ + Nicotinamide adenine dinucleotide - reduced <=> (S)-3-Hydroxyoctanoyl-CoA + Nicotinamide adenine dinucleotide  (cytosol)
   Genes: k141_109_91 or k141_308_5
   Rhea 31195, 31196; KEGG R04745; MetaNetX MNXR100544

50. 3-hydroxyacyl-CoA dehydrogenase (3-oxooctanoyl-CoA), EC 1.1.1.211, 1.1.1.35
   (S)-3-Hydroxyoctanoyl-CoA + Nicotinamide adenine dinucleotide => 3-Oxooctanoyl-CoA + H+ + Nicotinamide adenine dinucleotide - reduced  (cytosol)
   Genes: k141_109_91 or k141_308_5
   Rhea 31195, 31196; KEGG R04745; MetaNetX MNXR100544

51. Acyl-CoA dehydrogenase (butanoyl-CoA), EC 1.3.3.6, 1.3.8.1, 1.3.8.7, 1.3.99.-, 1.3.99.3
   Butanoyl-CoA + Flavin adenine dinucleotide oxidized => Crotonoyl-CoA + Flavin adenine dinucleotide reduced  (cytosol)
   Genes: k141_271_12 or k141_290_25
   Rhea 24004, 24005; KEGG R01175; MetaNetX MNXR95302

52. 3-hydroxyacyl-CoA dehydrogenase (3-oxohexanoyl-CoA), EC 1.1.1.211, 1.1.1.35
   3-Oxohexanoyl-CoA + H+ + Nicotinamide adenine dinucleotide - reduced <=> (S)-3-Hydroxyhexanoyl-CoA + Nicotinamide adenine dinucleotide  (cytosol)
   Genes: k141_109_91 or k141_308_5
   Rhea 31143, 31144; KEGG R04748; MetaNetX MNXR100543

53. 3-hydroxyacyl-CoA dehydrogenase (3-oxohexanoyl-CoA), EC 1.1.1.211, 1.1.1.35
   (S)-3-Hydroxyhexanoyl-CoA + Nicotinamide adenine dinucleotide => 3-Oxohexanoyl-CoA + H+ + Nicotinamide adenine dinucleotide - reduced  (cytosol)
   Genes: k141_109_91 or k141_308_5
   Rhea 31143, 31144; KEGG R04748; MetaNetX MNXR100543

54. 3-hydroxyacyl-CoA dehydrogenase (acetoacetyl-CoA), EC 1.1.1.35
   (S)-3-Hydroxybutanoyl-CoA + Nicotinamide adenine dinucleotide => Acetoacetyl-CoA + H+ + Nicotinamide adenine dinucleotide - reduced  (cytosol)
   Genes: k141_109_91 or k141_308_5
   Rhea 30799, 30800; KEGG R01975; MetaNetX MNXR100541

55. 3-ketoacyl-CoA thiolase, EC 2.3.1.9
   Acetoacetyl-CoA + Coenzyme A => 2 Acetyl-CoA  (cytosol)
   Genes: k141_109_90 or k141_21_14 or k141_308_4
   Rhea 21036, 21037; KEGG R00238; MetaNetX MNXR95194

56. 3-hydroxyacyl-CoA dehydrogenase (3-oxooctadecanoyl-CoA), peroxisomal, EC 1.1.1.35
   3-Oxooctadecanoyl-CoA + H+ + Nicotinamide adenine dinucleotide - reduced <=> (S)-3-Hydroxyoctadecanoyl-CoA + Nicotinamide adenine dinucleotide  (cytosol)
   Genes: k141_109_91 or k141_308_5
   MetaNetX MNXR100549

57. 3-hydroxyacyl-CoA dehydrogenase (3-oxooctadecanoyl-CoA), EC 1.1.1.35
   (S)-3-Hydroxyoctadecanoyl-CoA + Nicotinamide adenine dinucleotide => 3-Oxooctadecanoyl-CoA + H+ + Nicotinamide adenine dinucleotide - reduced  (cytosol)
   Genes: k141_109_91 or k141_290_28 or k141_308_5
   MetaNetX MNXR100549

Genes: k141_109_90, k141_21_14, k141_308_4, k141_332_29, k141_246_51, k141_308_31, k141_339_19, k141_339_20, k141_271_12, k141_290_25, k141_170_1, k141_55_3, k141_67_5, k141_109_91, k141_14_6, k141_221_4, k141_290_28, k141_308_5, k141_132_5, k141_121_16, k141_101_17, k141_15_13, k141_101_19